Primary bile acid biosynthesis in Alistipes finegoldii (metagenomic species pangenome msp_0089)
Subsystem of Gut microbiome atlas model msp_0089, a genome-scale metabolic model of Alistipes finegoldii (metagenomic species pangenome msp_0089). It holds 4 reactions.
The model file names no subsystems; reactions are grouped by the subsystem or pathway that their identifiers have in BiGG, VMH, KEGG or MetaCyc, so a group may be only a fragment of its pathway.

1. Taurocholate amidohydrolase (rxn02015), EC 3.5.1.24
   H2O + Taurocholate <-> Taurine + Cholate  (cytosol)

2. chenodeoxycholoyltaurine amidohydrolase (rxn02796), EC 3.5.1.24, 3.5.1.74
   H2O + Taurochenodeoxycholate <-> Taurine + Chenodiol  (cytosol)

3. Glycochenodeoxycholate amidohydrolase (rxn02795), EC 3.5.1.24
   H2O + Glycochenodeoxycholate <-> Glycine + Chenodiol  (cytosol)

4. Glycocholate amidohydrolase (rxn04068), EC 3.5.1.24
   H2O + Glycocholate <-> Glycine + Cholate  (cytosol)